AGORA2 Escherichia coli 3 2608, a genome-scale metabolic model of Escherichia coli 3 2608: subsystems with one or two reactions

Polycyclic aromatic hydrocarbon degradation
- 1-Hydroxy-2-naphthoate + 2 proton + Nicotinamide adenine dinucleotide - reduced + O2 -> 1,2-Naphthalenediol + Carbon dioxide + Water + Nicotinamide adenine dinucleotide in the cytosol. Salicylate hydroxylase (EC 1.14.13.1), encoded by WP_000170153.1.
- proton + Nicotinamide adenine dinucleotide - reduced + O2 + Salicylic acid, o-Hydroxybenzoic acid -> Catechol + Carbon dioxide + Water + Nicotinamide adenine dinucleotide in the cytosol. salicylate,NADH:oxygen oxidoreductase (1-hydroxylating, decarboxylating) (EC 1.14.13.1), encoded by WP_000170153.1.

Zeatin biosynthesis
- ATP + Dimethylallyl diphosphate + proton <-> Isopentenyladenosine-5-triphosphate + Diphosphate in the cytosol. 2-Isopentenyl-diphosphate:ATP delta2-isopentenyltransferase, encoded by EC32608_RS11895 or WP_000764733.1.
- ADP + Dimethylallyl diphosphate + proton <-> Isopnetenyladenosine-5-diphosphate + Diphosphate in the cytosol. 2-Isopentenyl-diphosphate:ADP delta2-isopentenyltransferase, encoded by EC32608_RS11895 or WP_000764733.1.

Toluene degradation
- (Hydroxymethylphenyl)succinyl-CoA + Nicotinamide adenine dinucleotide <-> Benzoylsuccinyl-CoA + proton + Nicotinamide adenine dinucleotide - reduced in the cytosol. (3S)-3-Hydroxyacyl-CoA:NAD+ oxidoreductase, encoded by EC32608_RS16735 or EC32608_RS08600.
- 4-Methylmuconolactone <-> 3-Methylmuconolactone in the cytosol. 4-Carboxymethyl-4-methylbut-2-en-1,4-olide methylmutase, encoded by WP_001295318.1.

Carbon fixation pathways in prokaryotes
- 3-hydroxypropanoyl-CoA(4-) <-> Water + acryloyl-CoA(4-) in the cytosol. 3-Hydroxypropionyl-CoA hydro-lyase, encoded by (EC32608_RS08600 or EC32608_RS16735) or (EC32608_RS19535 or WP_001069467.1).

Glycine, serine and threonine metabolism
- 2-Aminobut-2-enoate + Water <-> 2-Oxobutanoate + Ammonium in the cytosol. 2-Aminobut-2-enoate aminohydrolase (spontaneous), encoded by EC32608_RS00515.

Atrazine degradation
- Biuret + Water <-> Allophanate + Ammonium in the cytosol. biuret amidohydrolase, encoded by EC32608_RS11400 or WP_000114984.1.
- Biuret + Water + proton <-> Carbon dioxide + Ammonium + Urea in the cytosol. Biuret amidohydrolase, encoded by WP_000114984.1 or EC32608_RS11400.

Transport, extracellular
- Benzamide [extracellular space] <-> Benzamide [periplasm]. Benzamide diffusion extracellular to periplasm, no gene assigned.

C5-branched dibasic acid metabolism
- (3S)-Citryl-CoA <-> Acetyl-CoA + proton + Oxaloacetate in the cytosol. (3S)-citryl-CoA oxaloacetate-lyase (acetyl-CoA-forming), encoded by EC32608_RS24365 or WP_000478706.1.

Oxidative phosphorylation
- 2 Ferrocytochrome C + Hydrogen peroxide + 2 proton -> 2 Ferricytochrome c + 2 Water in the cytosol. Cytochrome c peroxidase (EC 1.11.1.5), encoded by WP_000784821.1.
- Water + Diphosphate -> proton + 2 hydrogenphosphate in the cytosol. Inorganic Diphosphatase (EC 3.6.1.1), encoded by EC32608_RS06285 or WP_000055072.1.

Steroid metabolism
- 25(S)-trihydroxycoprostanoyl-CoA + Nicotinamide adenine dinucleotide <-> 3a,7a-Dihydroxy-5b-24-oxocholestanoyl-CoA + proton + Nicotinamide adenine dinucleotide - reduced in the cytosol. 3alpha,7alpha,24-trihydroxy-5beta-cholestanoyl-CoA oxidoreductase (NAD), encoded by EC32608_RS08600 or EC32608_RS16735.
- 11-deoxycorticosterone <-> 20-Hydroxy-3-oxopregn-4-en-21-al in the cytosol. 11-Deoxycorticosterone ketol-isomerase, encoded by WP_000724173.1 or EC32608_RS14420.

Biosynthesis of siderophore group nonribosomal peptides
- Water + Isochorismate -> 2,3-Dihydro-2,3-dihydroxybenzoate + Pyruvate in the cytosol. isochorismatase (EC 3.3.2.1), encoded by EC32608_RS02540.
- 2,3-Dihydro-2,3-dihydroxybenzoate + Nicotinamide adenine dinucleotide <-> 2,3-Dihydroxybenzoate + proton + Nicotinamide adenine dinucleotide - reduced in the cytosol. 2,3-dihydro-2,3-dihydroxybenzoate dehydrogenase (EC 1.3.1.28), encoded by EC32608_RS02535.

Polyketide sugar unit biosynthesis
- CDP-4-dehydro-3-6-dideoxy-D-glucose + Water + Nicotinamide adenine dinucleotide <-> CDP-4-dehydro-6-deoxy-D-glucose + proton + Nicotinamide adenine dinucleotide - reduced in the cytosol. CDP-4-dehydro-3,6-dideoxy-D-glucose:NAD+ 3-oxydoreductase, encoded by WP_000643332.1.
- CDP-4-dehydro-3-6-dideoxy-D-glucose + Water + Nicotinamide adenine dinucleotide phosphate <-> CDP-4-dehydro-6-deoxy-D-glucose + proton + Nicotinamide adenine dinucleotide phosphate - reduced in the cytosol. CDP-4-dehydro-3,6-dideoxy-D-glucose:NADP+ 3-oxydoreductase, encoded by WP_000643332.1.

Nicotine degradation
- 2,3-Dimethylmalate <-> Propionate + Pyruvate in the cytosol. 2,3-Dimethylmalate pyruvate-lyase, encoded by WP_000639996.1.

Primary amine metabolism
- Flavin adenine dinucleotide oxidized + Water + trimethylamine -> Flavin adenine dinucleotide reduced + proton + Trimethylamine N-oxide in the cytosol. NADH:trimethylamine-N-oxide oxidoreductase, irreversible, encoded by EC32608_RS23460 or EC32608_RS19430.
- 2 proton + Nicotinamide adenine dinucleotide - reduced + Trimethylamine N-oxide -> Water + Nicotinamide adenine dinucleotide + trimethylamine in the cytosol. NADH:trimethylamine-N-oxide oxidorductase, irreversible, encoded by EC32608_RS19430 or EC32608_RS23460.

Diterpenoid biosynthesis
- 2-Oxoglutarate + Gibberellin A9 + O2 <-> Carbon dioxide + Gibberellin A4 + Succinate in the cytosol. (Gibberellin-9),2-oxoglutarate:oxygen oxidoreductase (3beta-hydroxylating), encoded by WP_000004049.1.
- 2-Oxoglutarate + Gibberellin 20 + O2 -> Carbon dioxide + Gibberellin 1 + Succinate in the cytosol. (Gibberellin-20),2-oxoglutarate:oxygen oxidoreductase (3beta-hydroxylating), encoded by WP_000004049.1.

Heparan sulfate degradation
- Water + Lactulose -> D-Fructose + D-Galactose in the cytosol. B-galactosidase (Lactulose), encoded by 869679.4.4661_12.peg.

tRNA Charging
- L-Glutamyl-tRNA(Glu) + proton + Nicotinamide adenine dinucleotide phosphate - reduced -> L-Glutamate 1-semialdehyde + Nicotinamide adenine dinucleotide phosphate + tRNA (Glu) in the cytosol. glutamyl-tRNA reductase (EC 1.2.1.70), encoded by WP_000173200.1 or EC32608_RS22880.
- ATP + L-glutamate + tRNA (Glu) -> AMP + L-Glutamyl-tRNA(Glu) + Diphosphate in the cytosol. Glutamyl-tRNA synthetase (EC 6.1.1.17), encoded by EC32608_RS16515.

Glycosphingolipid metabolism
- gibberellin A1(1-) + Water -> GA2 + D-Galactose in the cytosol. Beta-Galactosidase (EC 3.2.1.23), encoded by EC32608_RS03900.

Arachidonic acid metabolism
- 5(S)-HPETE(1-) + 2 Reduced glutathione -> 5(S)-HETE + Oxidized glutathione + Water in the cytosol. Glutathione Peroxidase (EC 1.11.1.9), encoded by WP_001154187.1 or EC32608_RS20200.

Bile acid synthesis
- 3a,7a-Dihydroxy-5b-24-oxocholestanoyl-CoA + Coenzyme A -> chenodeoxycholoyl coenzyme a + Propanoyl-CoA in the cytosol. Propanoyl Coenzyme A C-Acyltransferase cytosolic, encoded by EC32608_RS03910 or WP_001342766.1.
- Nicotinamide adenine dinucleotide + 5beta-cholestane-3alpha,7alpha,26-triol <-> proton + Nicotinamide adenine dinucleotide - reduced + 3alpha,7alpha-dihydroxy-5beta-cholestan-26-al in the cytosol. Alcohol Dehydrogenase Bile Acid Biosynthesis, encoded by EC32608_RS22730 or EC32608_RS21510 or EC32608_RS06100 or EC32608_RS09880 or WP_000737339.1 or EC32608_RS03985 or WP_000855625.1.

Taurine and hypotaurine metabolism
- L-cysteate(1-) + proton -> Carbon dioxide + Taurine in the cytosol. 3-Sulfoalanine Carboxy-Lyase (EC 4.1.1.15, 4.1.1.29), encoded by WP_000978651.1 or WP_001295380.1.
- L-arginine + Taurine <-> Ornithine + Taurocyamine in the cytosol. L-arginine:taurine amidinotransferase, encoded by EC32608_RS08065 or EC32608_RS01190 or EC32608_RS05440 or EC32608_RS16240 or WP_001003716.1.

Histone phosphorylation
- Protein serine <-> [Protein]-D-serine in the cytosol. [Protein]-L-serine epimerase, encoded by WP_000201827.1 or EC32608_RS07955.
- ATP + Protein histidine -> ADP + proton + Protein N-pros-phosphohistidine in the cytosol. ATP:protein-L-histidine N(pi)-phosphotransferase, encoded by EC32608_RS12200 or EC32608_RS16955 or WP_000095707.1.

Limonene and pinene degradation
- cis-2-Methyl-5-isopropylhexa-2,5-dienal + Water + Nicotinamide adenine dinucleotide <-> cis-2-Methyl-5-isopropylhexa-2,5-dienoic acid + 2 proton + Nicotinamide adenine dinucleotide - reduced in the cytosol. cis-2-Methyl-5-isopropylhexa-2,5-dienal dehydrogenase, encoded by EC32608_RS10735 or WP_000799956.1 or WP_001289165.1.
- Water + Nicotinamide adenine dinucleotide + trans-2-Methyl-5-isopropylhexa-2,5-dienal <-> 2 proton + Nicotinamide adenine dinucleotide - reduced + trans-2-Methyl-5-isopropylhexa-2,5-dienoic acid in the cytosol. trans-2-Methyl-5-isopropylhexa-2,5-dienal dehydrogenase, encoded by EC32608_RS10735 or WP_000799956.1 or WP_001289165.1.

D-Arginine and D-ornithine metabolism
- Ornithine <-> D-ornithinium(1+) in the cytosol. Ornithine racemase, encoded by EC32608_RS16735 or EC32608_RS08600.

Cyanoamino acid metabolism
- (Z)-Phenylacetaldehyde oxime <-> Benzyl cyanide + Water in the cytosol. (Z)-phenylacetaldehyde-oxime hydro-lyase, encoded by WP_000197840.1 or EC32608_RS22985 or WP_001147310.1 or EC32608_RS07495.

CoA catabolism
- Water + pantetheine -> cysteaminium + (R)-Pantothenate in the cytosol. (R)-Pantetheine Amidohydrolase (EC 3.5.1.92), encoded by WP_000368492.1 or EC32608_RS20040.
- N-[(R)-pantothenoyl]-L-cysteinate + ATP <-> N-((R)-4-Phosphopantothenoyl)-L-cysteine + ADP + proton in the cytosol. ATP:Pantothenate 4-Phosphotransferase (EC 2.7.1.33), encoded by EC32608_RS07915.

Lipoate metabolism
- ATP + Lipoate <-> lipoyl-AMP(1-) + Diphosphate in the cytosol. RE1944 (EC 2.3.1.65), encoded by EC32608_RS05565 or EC32608_RS05560.

Carbon fixation in photosynthetic organisms
- Water + Sedoheptulose 1,7-bisphosphate -> hydrogenphosphate + Sedoheptulose 7-phosphate in the cytosol. Sedoheptulose 1,7-bisphosphate 1-phosphohydrolase, encoded by EC32608_RS18220.

Isoquinoline alkaloid biosynthesis
- S-Adenosyl-L-methionine + Phospholipid olefinic fatty acid <-> S-Adenosyl-L-homocysteine + proton + Phospholipid methylene fatty acid in the cytosol. S-Adenosyl-L-methionine:unsaturated-phospholipid methyltransferase, encoded by EC32608_RS08660.

Selenoamino acid metabolism
- ATP + Water + Selenide -> AMP + hydrogenphosphate + Selenophosphate in the cytosol. Selenophosphate Synthase (EC 2.7.9.3), encoded by EC32608_RS19940 or (WP_000371928.1 or WP_001299203.1).